Arginine and proline metabolism in Staphylococcus aureus subsp aureus VCU006
Subsystem of AGORA2 Staphylococcus aureus subsp aureus VCU006, a genome-scale metabolic model of Staphylococcus aureus subsp aureus VCU006, version 2.01. It holds 24 reactions and 24 genes.

reaction | equation | compartment | EC | gene rule | PMID
5-deoxyadenosine nuclosidase | 5-Deoxyadenosine + H2O → 5-deoxyribose + Adenine | cytosol | - | - | -
acetylornithine transaminase | N(2)-acetyl-L-ornithine + 2-Oxoglutarate ⇌ 2-acetamido-5-oxopentanoate + L-glutamate | cytosol | 2.6.1.11 | 904313.3.771_7.peg | -
ornithine transacetylase | N(2)-acetyl-L-ornithine + L-glutamate ⇌ N-acetyl-L-glutamate(2-) + Ornithine | cytosol | 2.3.1.35 | 904313.3.1518_17.peg | -
acetylglutamate kinase | N-acetyl-L-glutamate(2-) + ATP → N-acetyl-L-gamma-glutamyl phosphate(3-) + ADP | cytosol | 2.7.2.8 | 904313.3.770_19_1.peg | -
ornithine transaminase | 2-Oxoglutarate + Ornithine → L-Glutamate 5-semialdehyde + L-glutamate | cytosol | 2.6.1.13 | SEVCU006_RS07345 | -
Adenosylmethionine Decarboxylase | S-Adenosyl-L-methionine + H+ → S-Adenosylmethioninamine + CO2 | cytosol | 4.1.1.50 | - | -
allophanate hydrolase | Allophanate + H2O + 3 H+ → 2 CO2 + 2 Ammonium | cytosol | 3.5.1.54 | (SEVCU006_RS10295 or SEVCU006_RS14875) and (SEVCU006_RS10290 or SEVCU006_RS14880) | -
amidase | 4-Guanidinobutanamide + H2O → 4-Guanidinobutanoate + Ammonium | cytosol | 3.5.1.4 | SEVCU006_RS11275 | -
amidase | H2O + 2-Phenylacetamide → Ammonium + phenylacetate | cytosol | 3.5.1.4 | SEVCU006_RS11275 | -
amidase | Acetamide + H2O → Acetate + Ammonium | cytosol | 3.5.1.4 | SEVCU006_RS11275 | -
amidase | Acrylamide + H2O → acrylate + Ammonium | cytosol | 3.5.1.4 | SEVCU006_RS11275 | -
Arginine deiminase | L-arginine + H2O → L-citrulline + Ammonium | cytosol | 3.5.3.6 | SEVCU006_RS16140 | -
arginine decarboxylase | L-arginine + H+ → agmatinium(2+) + CO2 | cytosol | 4.1.1.19 | SEVCU006_RS06540 | -
agmatinase | agmatinium(2+) + H2O → Putrescine + Urea | cytosol | 3.5.3.11 | - | -
urease | H2O + 2 H+ + Urea → CO2 + 2 Ammonium | cytosol | 3.5.1.5 | (SEVCU006_RS04675 and SEVCU006_RS04670 and SEVCU006_RS04680) or (SEVCU006_RS04685 and SEVCU006_RS04690 and SEVCU006_RS04695 and SEVCU006_RS04700) | -
Carbamate kinase | ATP + CO2 + Ammonium ⇌ ADP + Carbamoyl phosphate + 2 H+ | cytosol | 2.7.2.2 | SEVCU006_RS12270 | -
L-Erythro-4-Hydroxyglutamate:2-Oxoglutarate Aminotransferase | 2-Oxoglutarate + erythro-4-hydroxy-L-glutamate(1-) → 4-hydroxy-2-oxoglutarate(2-) + L-glutamate | cytosol | 2.6.1.1 | SEVCU006_RS09980 | -
methylthioadenosine nucleosidase | 5-Methylthioadenosine + H2O → 5-Methylthio-D-ribose + Adenine | cytosol | 3.2.2.16 | SEVCU006_RS10250 and SEVCU006_RS10250 | -
Nitric Oxide Synthase (Intermediate Forming) | L-arginine + H+ + NADPH + O2 → H2O + NADP+ + N-(omega)-Hydroxyarginine | cytosol | 1.14.13.39 | SEVCU006_RS03595 | -
N-(omega)-Hydroxyarginine,NADPH:oxygen oxidoreductase (nitric-oxide-forming) | NADPH + 2 N-(omega)-Hydroxyarginine + 2 O2 → 2 L-citrulline + 2 H2O + H+ + NADP+ + 2 Nitric oxide | cytosol | 1.14.13.165 | SEVCU006_RS03595 | -
L-ProlineNADP+ 5-oxidoreductase | NADP+ + L-proline ⇌ 1-Pyrroline-5-carboxylate + 2 H+ + NADPH | cytosol | 1.5.1.2 | SEVCU006_RS14030 | -
L-ProlineNAD+ 5-Oxidoreductase | NAD+ + L-proline → 1-Pyrroline-5-carboxylate + 2 H+ + NADH | cytosol | 1.5.1.2, 1.5.99.8 | SEVCU006_RS14030 | -
Proline Dehydrogenase | FAD + L-proline → 1-Pyrroline-5-carboxylate + FADH2 + H+ | cytosol | 1.5.-.-, 1.5.99.8 | SEVCU006_RS11085 | -
Proline dehydrogenase (trans-4-Hydroxy-L-proline) | trans-4-hydroxy-L-proline + FAD ⇌ L-1-Pyrroline-3-hydroxy-5-carboxylate + FADH2 + H+ | cytosol | 1.5.99.8 | SEVCU006_RS11085 | -